Organism: Rattus norvegicus
Category: Metabolic

Summary:
A triglyceride (TG, triacylglycerol, TAG, or triacylglyceride) is an ester derived from glycerol and three fatty acids. Triglycerides are the main constituents of body fat in humans and other animals, as well as vegetable fat. They are also present in the blood to enable the bidirectional transference of adipose fat and blood glucose from the liver, and are a major component of human skin oils (Wikipedia). De novo biosynthesis of triglycerides is also known as the phosphatidic acid pathway, and it is mainly associated with the liver and adipose tissue. All membrane-localized enzymes are coloured dark green in the image. First, dihydroxyacetone phosphate (or glycerone phosphate) from glycolysis is used by the cytosolic enzyme glycerol-3-phosphate dehydrogenase [NAD(+)] to synthesize sn-glycerol 3-phosphate. Second, the mitochondrial outer membrane enzyme glycerol-3-phosphate acyltransferase esterifies an acyl-group to the sn-1 position of sn-glycerol 3-phosphate to form 1-acyl-sn-glycerol 3-phosphate (lysophosphatidic acid or LPA). The next three steps are localized to the endoplasmic reticulum membrane. The enzyme 1-acyl-sn-glycerol-3-phosphate acyltransferase converts LPA into phosphatidic acid (1,2-diacyl-sn-glycerol 3-phosphate) by esterifying an acyl-group to the sn-2 position of the glycerol backbone. Next, magnesium-dependent phosphatidate phosphatase catalyzes the conversion of phosphatidic acid into diacylglycerol. Last, the enzyme diacylglycerol O-acyltransferase synthesizes triacylglycerol from diacylglycerol and a fatty acyl-CoA.

Steps:
1. NADH + Dihydroxyacetone phosphate + Hydrogen Ion => NAD + Glycerol 3-phosphate; catalyst: Glycerol-3-phosphate dehydrogenase [NAD(+)], cytoplasmic (Gpd1l)
2. Nonadecanoyl-CoA + Glycerol 3-phosphate => Coenzyme A + LPA(19:0/0:0); catalyst: Glycerol-3-phosphate acyltransferase 2, mitochondrial (Gpat2)
3. Transport: LPA(19:0/0:0) [Mitochondrial Outer Membrane] => LPA(19:0/0:0) [Endoplasmic Reticulum Membrane]
4. Anteisoheneicosanoyl-CoA + LPA(19:0/0:0) => Coenzyme A + PA(19:0/a-21:0); catalyst: 1-acylglycerol-3-phosphate O-acyltransferase 1
5. Water + PA(19:0/a-21:0) => DG(19:0/a-21:0/0:0) + Phosphate; catalyst: Lipin 2
6. DG(19:0/a-21:0/0:0) + Isopentadecanoyl-CoA => Coenzyme A + TG(19:0/a-21:0/i-15:0); catalyst: Diacylglycerol O-acyltransferase (Dgat1)

Linked pathways:
Glycolysis via Dihydroxyacetone phosphate

Proteins:
Glycerol-3-phosphate dehydrogenase [NAD(+)] (Gpd1l, D3ZAP9); Glycerol-3-phosphate acyltransferase 2, mitochondrial (Gpat2, D3ZI76); 1-acylglycerol-3-phosphate O-acyltransferase 1; Lipin 2; Diacylglycerol O-acyltransferase 1 (Dgat1, Q9ERM3)

Metabolites:
Anteisoheneicosanoyl-CoA; Coenzyme A; DG(19:0/a-21:0/0:0); Dihydroxyacetone phosphate; Glycerol 3-phosphate; Hydrogen Ion; Isopentadecanoyl-CoA; LPA(19:0/0:0); NAD; NADH; Nonadecanoyl-CoA; PA(19:0/a-21:0); Phosphate; TG(19:0/a-21:0/i-15:0); Water

Pathway: De Novo Triacylglycerol Biosynthesis TG(19:0/a-21:0/i-15:0) (SMP0105280, PW106321)